AGORA 1.03 Gordonibacter pamelaeae 7-10-1-bT, DSM 19378: Folate metabolism
Organism: Gordonibacter pamelaeae 7-10-1-bT, DSM 19378
13 reactions and 7 genes.

1. Meso-diaminopimelate D-dehydrogenase
   meso-2,6-Diaminoheptanedioate + H2O + NADP+ <-> H+ + L-2-Amino-6-oxopimelate + NADPH + Ammonium  (cytosol)

2. dihydropteroate synthase
   2-Amino-4-hydroxy-6-hydroxymethyl-7,8-dihydropteridine + 4-Aminobenzoate -> Dihydropteroate + H2O  (cytosol)
   Genes: 657308.3.peg.1107

3. dihydropteroate synthase, EC 2.5.1.15
   2-Amino-4-hydroxy-6-hydroxymethyl-7,8-dihydropteridine diphosphate + 4-Aminobenzoate -> Dihydropteroate + Diphosphate  (cytosol)
   Genes: 657308.3.peg.1107

4. 5-Formethyltetrahydrofolate Cyclo-Ligase, EC 6.3.3.2
   5-formyltetrahydrofolate(2-) + ATP -> ADP + 5,10-Methenyltetrahydrofolate + phosphate  (cytosol)
   Genes: 657308.3.peg.795

5. Methenyltetrahydrofolate Cyclohydrolase, EC 1.5.1.15, 3.5.4.9
   H2O + 5,10-Methenyltetrahydrofolate <-> 10-Formyltetrahydrofolate + H+  (cytosol)
   Genes: 657308.3.peg.1134 and 657308.3.peg.1136

6. Methylenetetrahydrofolate Dehydrogenase (NADP), EC 1.5.1.5
   5,10-Methylenetetrahydrofolate + NADP+ <-> 5,10-Methenyltetrahydrofolate + NADPH  (cytosol)
   Genes: 657308.3.peg.1136

7. methylenetetrahydrofolate reductase NADPH2
   5-Methyltetrahydrofolate + NADP+ <-> 2 H+ + 5,10-Methylenetetrahydrofolate + NADPH  (cytosol)
   Genes: 657308.3.peg.272 or 657308.3.peg.2913

8. 5-Methyltetrahydrofolate:NAD+ Oxidoreductase / Ec:1.5.1.20
   5-Methyltetrahydrofolate + NAD+ <-> 2 H+ + 5,10-Methylenetetrahydrofolate + NADH  (cytosol)
   Genes: 657308.3.peg.272 or 657308.3.peg.2913

9. GTP 7, 8-8, 9-Dihydrolase, EC 3.5.4.16
   GTP + H2O -> Formamidopyrimidine nucleoside triphosphate  (cytosol)
   Genes: 657308.3.peg.2220

10. Formamidopyrimidine Nucleoside Triphosphate 7, 8-8, 9-Dihydrolase, EC 3.5.4.16
   Formamidopyrimidine nucleoside triphosphate + H2O -> 2,5-Diaminopyrimidine nucleoside triphosphate + Formate + H+  (cytosol)
   Genes: 657308.3.peg.2220

11. GTP 7, 8-8, 9-Dihydrolase, EC 3.5.4.16
   2,5-Diaminopyrimidine nucleoside triphosphate -> 2,5-Diamino-6-(5-triphosphoryl-3,4-trihydroxy-2-oxopentyl)- amino-4-oxopyrimidine  (cytosol)
   Genes: 657308.3.peg.2220

12. Formate-Tetrahydrofolate Ligase
   ATP + Formate + 5,6,7,8-Tetrahydrofolate -> 10-Formyltetrahydrofolate + ADP + phosphate  (cytosol)
   Genes: 657308.3.peg.1134

13. 2-Amino-4-Hydroxy-6- (Erythro-1, 2, 3-Trihydroxypropyl) Dihydropteridine Triphosphate 7, 8-8, 9-Dihydrolase, EC 3.5.4.16
   7,8-dihydroneopterin 3-triphosphate(4-) + H2O -> 2,5-Diamino-6-(5-triphosphoryl-3,4-trihydroxy-2-oxopentyl)- amino-4-oxopyrimidine  (cytosol)
   Genes: 657308.3.peg.2220